One subsystem of AGORA2 Bacillus thuringiensis serovar pulsiensis BGSC 4CC1, a genome-scale metabolic model of Bacillus thuringiensis serovar pulsiensis BGSC 4CC1, version 2.01: 35 reactions and 43 genes.

- 5-Deoxyadenosine + H2O => 5-deoxyribose + Adenine in the cytosol. 5-deoxyadenosine nuclosidase, no gene assigned.
- N(2)-acetyl-L-ornithine + 2-Oxoglutarate <=> 2-acetamido-5-oxopentanoate + L-glutamate in the cytosol. acetylornithine transaminase (EC 2.6.1.11), encoded by 527028.3.5346_7.peg. MetaNetX MNXR30610.
- ATP + L-glutamate => ADP + L-Glutamate 5-phosphate in the cytosol. glutamate 5-kinase (EC 2.7.2.11), encoded by 527028.3.4262.peg. MetaNetX MNXR32778.
- N(2)-acetyl-L-ornithine + L-glutamate <=> N-acetyl-L-glutamate(2-) + Ornithine in the cytosol. ornithine transacetylase (EC 2.3.1.35), encoded by 527028.3.3408_17.peg. MetaNetX MNXR32051.
- N-acetyl-L-glutamate(2-) + ATP => N-acetyl-L-gamma-glutamyl phosphate(3-) + ADP in the cytosol. acetylglutamate kinase (EC 2.7.2.8), encoded by 527028.3.5347_19_1.peg. MetaNetX MNXR382.
- Ornithine => Ammonium + L-proline in the cytosol. ornithine cyclodeaminase (EC 4.3.1.12), encoded by 527028.3.1724.peg. MetaNetX MNXR83536.
- NADP+ + L-proline <=> 1-Pyrroline-5-carboxylate + 2 H+ + NADPH in the cytosol. L-ProlineNADP+ 5-oxidoreductase (EC 1.5.1.2), encoded by (BTHUR0012_RS19910 or BTHUR0012_RS14725 or BTHUR0012_RS14990 or BTHUR0012_RS00985) or BTHUR0012_RS21345. MetaNetX MNXR7299.
- 2-Oxoglutarate + O2 + L-proline => trans-4-hydroxy-L-proline + CO2 + Succinate in the cytosol. L-Proline,2-oxoglutarate:oxygen oxidoreductase (4-hydroxylating) (EC 1.14.11.2), encoded by BTHUR0012_RS20775. MetaNetX MNXR84019.
- trans-4-hydroxy-L-proline <=> cis-4-Hydroxy-D-proline in the cytosol. trans-4-Hydroxy-L-proline 2-epimerase (EC 5.1.1.8), encoded by BTHUR0012_RS13650. MetaNetX MNXR85052.
- cis-4-Hydroxy-D-proline + O2 => 1-Pyrroline-4-hydroxy-2-carboxylate + Hydrogen peroxide + H+ in the cytosol. cis-4-Hydroxy-D-proline:oxygen oxidoreductase (deaminating) (EC 1.4.3.3), encoded by BTHUR0012_RS13645. MetaNetX MNXR5468.
- 1-Pyrroline-4-hydroxy-2-carboxylate + H2O + H+ <=> 2,5-Dioxopentanoate + Ammonium in the cytosol. 1-Pyrroline-4-hydroxy-2-carboxylate aminohydrolase (decyclizing) (EC 3.5.4.22), encoded by BTHUR0012_RS13660. MetaNetX MNXR93752.
- trans-4-hydroxy-L-proline + FAD <=> L-1-Pyrroline-3-hydroxy-5-carboxylate + FADH2 + H+ in the cytosol. Proline dehydrogenase (trans-4-Hydroxy-L-proline) (EC 1.5.99.8), encoded by BTHUR0012_RS24760. MetaNetX MNXR85051.
- NAD+ + L-proline => 1-Pyrroline-5-carboxylate + 2 H+ + NADH in the cytosol. L-ProlineNAD+ 5-Oxidoreductase (EC 1.5.1.2, 1.5.99.8), encoded by BTHUR0012_RS00985 or BTHUR0012_RS14725 or BTHUR0012_RS14990 or BTHUR0012_RS19910. Rhea 14108; KEGG R01248; MetaNetX MNXR102303.
- FAD + L-proline => 1-Pyrroline-5-carboxylate + FADH2 + H+ in the cytosol. Proline Dehydrogenase (EC 1.5.-.-, 1.5.99.8), encoded by BTHUR0012_RS24760. KEGG R10507; MetaNetX MNXR103187.
- 2-Oxoglutarate + Ornithine => L-Glutamate 5-semialdehyde + L-glutamate in the cytosol. ornithine transaminase (EC 2.6.1.13), encoded by BTHUR0012_RS05645. MetaNetX MNXR32050.
- S-Adenosyl-L-methionine + H+ => S-Adenosylmethioninamine + CO2 in the cytosol. Adenosylmethionine Decarboxylase (EC 4.1.1.50), encoded by BTHUR0012_RS25705 or BTHUR0012_RS22655. Rhea 15984; KEGG R00178; MetaNetX MNXR95455.
- Allophanate + H2O + 3 H+ => 2 CO2 + 2 Ammonium in the cytosol. allophanate hydrolase (EC 3.5.1.54), encoded by BTHUR0012_RS14935 and BTHUR0012_RS14930. MetaNetX MNXR81667.
- 4-Guanidinobutanamide + H2O => 4-Guanidinobutanoate + Ammonium in the cytosol. amidase (EC 3.5.1.4), encoded by BTHUR0012_RS20430. MetaNetX MNXR81677.
- H2O + 2-Phenylacetamide => Ammonium + phenylacetate in the cytosol. amidase (EC 3.5.1.4), encoded by BTHUR0012_RS20430. MetaNetX MNXR81678.
- Acetamide + H2O => Acetate + Ammonium in the cytosol. amidase (EC 3.5.1.4), encoded by BTHUR0012_RS20430. MetaNetX MNXR81680.
- Acrylamide + H2O => acrylate + Ammonium in the cytosol. amidase (EC 3.5.1.4), encoded by BTHUR0012_RS20430. MetaNetX MNXR81681.
- L-arginine + H2O => L-citrulline + Ammonium in the cytosol. Arginine deiminase (EC 3.5.3.6), encoded by BTHUR0012_RS01965. MetaNetX MNXR81722.
- L-arginine + H+ => agmatinium(2+) + CO2 in the cytosol. arginine decarboxylase (EC 4.1.1.19), encoded by BTHUR0012_RS18785. MetaNetX MNXR778.
- agmatinium(2+) + H2O => Putrescine + Urea in the cytosol. agmatinase (EC 3.5.3.11), encoded by BTHUR0012_RS26615. MetaNetX MNXR558.
- ATP + CO2 + Ammonium <=> ADP + Carbamoyl phosphate + 2 H+ in the cytosol. Carbamate kinase (EC 2.7.2.2), encoded by BTHUR0012_RS01980. MetaNetX MNXR81878.
- 2-Oxoglutarate + erythro-4-hydroxy-L-glutamate(1-) => 4-hydroxy-2-oxoglutarate(2-) + L-glutamate in the cytosol. L-Erythro-4-Hydroxyglutamate:2-Oxoglutarate Aminotransferase (EC 2.6.1.1), encoded by BTHUR0012_RS30465 or BTHUR0012_RS14410 or BTHUR0012_RS18205 or BTHUR0012_RS31505 or BTHUR0012_RS07625. MetaNetX MNXR33771.
- 4-hydroxy-2-oxoglutarate(2-) <=> glyoxylate + Pyruvate in the cytosol. 2-dehydro-3-deoxy-phosphogluconate aldolase (EC 4.1.2.14), encoded by BTHUR0012_RS28860 and (BTHUR0012_RS23980 or BTHUR0012_RS28860). MetaNetX MNXR1487.
- 5-Methylthioadenosine + H2O => 5-Methylthio-D-ribose + Adenine in the cytosol. methylthioadenosine nucleosidase (EC 3.2.2.16), encoded by (BTHUR0012_RS14145 or BTHUR0012_RS21675 or BTHUR0012_RS12225 or BTHUR0012_RS14140) and (BTHUR0012_RS12225 or BTHUR0012_RS14140 or BTHUR0012_RS14145 or BTHUR0012_RS21675). MetaNetX MNXR3638.
- 5-Methylthio-D-ribose + ATP => 5-Methylthio-5-deoxy-D-ribose 1-phosphate + ADP + H+ in the cytosol. 5-methylthioribose kinase (EC 2.7.1.100), encoded by BTHUR0012_RS20435 or BTHUR0012_RS01815. MetaNetX MNXR3651.
- 5-Methylthio-5-deoxy-D-ribose 1-phosphate <=> 5-Methylthio-5-deoxy-D-ribulose 1-phosphate in the cytosol. 5-Methylthioribose-1-Phosphate Isomerase (EC 5.3.1.23), encoded by BTHUR0012_RS01820 or BTHUR0012_RS20440. Rhea 19992; KEGG R04420; MetaNetX MNXR101759.
- 5-Methylthio-5-deoxy-D-ribulose 1-phosphate => 2,3-diketo-5-methylthio-1-phosphopentane + H2O in the cytosol. 5-Methylthio-5-Deoxy-D-Ribulose 1-Phosphate Dehydratase (EC 4.2.1.109), encoded by BTHUR0012_RS20410. Rhea 15552; KEGG R07392; MetaNetX MNXR101445.
- L-arginine + H+ + NADPH + O2 => H2O + NADP+ + N-(omega)-Hydroxyarginine in the cytosol. Nitric Oxide Synthase (Intermediate Forming) (EC 1.14.13.39), encoded by BTHUR0012_RS26840. MetaNetX MNXR102006.
- NADPH + 2 N-(omega)-Hydroxyarginine + 2 O2 => 2 L-citrulline + 2 H2O + H+ + NADP+ + 2 Nitric oxide in the cytosol. N-(omega)-Hydroxyarginine,NADPH:oxygen oxidoreductase (nitric-oxide-forming) (EC 1.14.13.165), encoded by BTHUR0012_RS26840. MetaNetX MNXR79457.
- Acetyl-CoA + Spermidine => N(1)-acetylspermidinium(2+) + CoA + H+ in the cytosol. Spermidine acetyltransferase (EC 2.3.1.57), encoded by BTHUR0012_RS25110. MetaNetX MNXR104491.
- Acetyl-CoA + Spermidine => CoA + H+ + N(8)-acetylspermidinium(2+) in the cytosol. Spermidine acetyltransferase (N8) (EC 2.3.1.57, 2.6.1.29), encoded by BTHUR0012_RS25110. MetaNetX MNXR104492.

Subsystem: Arginine and proline metabolism